One subsystem of Path2Models BMID000000140263, a genome-scale metabolic model of Bacillus cereus NC7401: 42 reactions and 92 genes.
The model assigns no subsystems; reactions are grouped by the KEGG pathway of their KEGG reaction, so a group may be only a fragment of its pathway. Arrows are two-way because the pipeline did not curate directions.

1. Acetyl-CoA:acetyl-CoA C-acetyltransferase, EC 2.3.1.16, 2.3.1.9
   CoA + acetoacetyl-CoA(4-) <-> 2 acetyl-CoA(4-)  (intracellular)
   Genes: BCN_3441 or BCN_3930 or BCN_5274

2. acetyl-CoA:enzyme N6-(dihydrolipoyl)lysine S-acetyltransferase, EC 2.3.1.12
   dihydrolipoylprotein + acetyl-CoA(4-) <-> CoA + [Dihydrolipoyllysine-residue acetyltransferase] S-acetyldihydrolipoyllysine  (intracellular)
   Genes: BCN_2633 or BCN_3871 or BCN_2632 or BCN_2634 or BCN_2635 or BCN_3870 or BCN_3872 or BCN_3873 or BCN_4076

3. R03270, EC 1.2.4.1
   H(+) + [Dihydrolipoyllysine-residue acetyltransferase] S-acetyldihydrolipoyllysine + Thiamine diphosphate <-> 2-Hydroxyethyl-ThPP + Enzyme N6-(lipoyl)lysine  (intracellular)
   Genes: BCN_2634 or BCN_2635 or BCN_3872 or BCN_3873 or BCN_2632 or BCN_2633 or BCN_3870 or BCN_3871 or BCN_4076

4. pyruvate:thiamin diphosphate acetaldehydetransferase (decarboxylating), EC 1.2.4.1, 2.2.1.6, 4.1.1.1
   H(+) + H(+) + pyruvate + Thiamine diphosphate <-> CO(2) + 2-Hydroxyethyl-ThPP  (intracellular)
   Genes: BCN_2634 or BCN_2635 or BCN_3872 or BCN_3873 or BCN_0332 or BCN_0865 or BCN_1375 or BCN_1376 or BCN_1778 or BCN_2632 or BCN_2633 or BCN_3870 or BCN_3871 or BCN_4076 or MetaCyc_GJ71_3979_MONOMER or MetaCyc_GJ71_3980_MONOMER

5. ATP:oxaloacetate carboxy-lyase (transphosphorylating;phosphoenolpyruvate-forming), EC 4.1.1.49
   CO(2) + ADP + phosphoenolpyruvate <-> ATP + oxaloacetate  (intracellular)
   Genes: BCN_4679 or MetaCyc_GJ71_4788_MONOMER

6. (S)-malate:NAD+ oxidoreductase, EC 1.1.1.299, 1.1.1.37, 1.1.1.38
   H(+) + NADH(2-) + oxaloacetate <-> NAD(+) + (S)-malate  (intracellular)
   Genes: BCN_4493 or MetaCyc_GJ71_1842_MONOMER

7. (S)-malate hydro-lyase (fumarate-forming), EC 4.2.1.2
   H2O + fumarate(2-) <-> (S)-malate  (intracellular)
   Genes: BCN_0460 or BCN_1707 or MetaCyc_GJ71_526_MONOMER or MetaCyc_GJ71_1815_MONOMER

8. (S)-malate:NAD+ oxidoreductase (decarboxylating), EC 1.1.1.38, 1.1.1.39, 1.1.1.40, 4.1.1.3
   NAD(+) + (S)-malate <-> NADH(2-) + CO(2) + pyruvate  (intracellular)
   Genes: BCN_1734 or BCN_4505 or MetaCyc_GJ71_4602_MONOMER or MetaCyc_GJ71_4614_MONOMER

9. Pyruvate:oxygen 2-oxidoreductase (phosphorylating), EC 1.2.3.3
   H(+) + pyruvate + dioxygen + phosphate <-> CO(2) + hydrogen peroxide + acetyl phosphate(2-)  (intracellular)
   Genes: BCN_2316 or MetaCyc_GJ71_2423_MONOMER

10. acetyl-CoA:phosphate acetyltransferase, EC 2.3.1.8
   CoA + acetyl phosphate(2-) <-> acetyl-CoA(4-) + phosphate  (intracellular)
   Genes: BCN_5315 or MetaCyc_GJ71_5450_MONOMER

11. acetyl-CoA:3-methyl-2-oxobutanoate C-acetyltransferase (thioester-hydrolysing, carboxymethyl-forming), EC 2.3.3.13, 4.1.3.12
   H2O + acetyl-CoA(4-) + 3-methyl-2-oxobutanoate <-> H(+) + CoA + (2S)-2-isopropylmalate(2-)  (intracellular)
   Genes: BCN_1378 or MetaCyc_GJ71_1486_MONOMER

12. acetaldehyde:NAD+ oxidoreductase (CoA-acetylating), EC 1.2.1.10
   H(+) + NADH(2-) + acetyl-CoA(4-) <-> CoA + acetaldehyde + NAD(+)  (intracellular)
   Genes: BCN_4281 or MetaCyc_GJ71_1367_MONOMER or MetaCyc_GJ71_2325_MONOMER or MetaCyc_GJ71_2800_MONOMER or MetaCyc_GJ71_3464_MONOMER

13. Acetaldehyde:NAD+ oxidoreductase, EC 1.17.1.4, 1.2.1.18, 1.2.1.19, 1.2.1.21, 1.2.1.22, 1.2.1.24, 1.2.1.28, 1.2.1.3, 1.2.1.31, 1.2.1.32, 1.2.1.36, 1.2.1.39, 1.2.1.41, 1.2.1.46, 1.2.1.47, 1.2.1.48, 1.2.1.5, 1.2.1.69, 1.2.1.8, 1.5.1.12
   H2O + acetaldehyde + NAD(+) <-> 2 H(+) + NADH(2-) + acetate  (intracellular)
   Genes: MetaCyc_GJ71_1367_MONOMER or MetaCyc_GJ71_2325_MONOMER or MetaCyc_GJ71_2800_MONOMER or MetaCyc_GJ71_3464_MONOMER

14. ATP:acetate phosphotransferase, EC 2.7.2.1, 2.7.2.15
   acetyl phosphate(2-) + ADP <-> acetate + ATP  (intracellular)
   Genes: BCN_4545 or MetaCyc_GJ71_4654_MONOMER

15. ATP:acetate adenylyltransferase, EC 6.2.1.1
   H(+) + acetate + ATP <-> diphosphate(3-) + acetyl AMP  (intracellular)
   Genes: BCN_2426 or BCN_4554 or BCN_4572

16. acetyl adenylate:CoA acetyltransferase, EC 6.2.1.1
   H(+) + AMP + acetyl-CoA(4-) <-> CoA + acetyl AMP  (intracellular)
   Genes: BCN_2426 or BCN_4554 or BCN_4572

17. diphosphate:acetate phosphotransferase, EC 2.7.2.12
   acetyl phosphate(2-) + phosphate <-> diphosphate(3-) + acetate  (intracellular)
   Genes: BCN_4545

18. Acetate:CoA ligase (ADP-forming), EC 6.2.1.13
   CoA + acetate + ATP <-> acetyl-CoA(4-) + ADP + phosphate  (intracellular)
   Genes: BCN_2426 or BCN_4554 or BCN_4572 or MetaCyc_GJ71_4663_MONOMER or MetaCyc_GJ71_4681_MONOMER

19. Acetyl-CoA:formate C-acetyltransferase, EC 1.97.1.4, 2.3.1.54
   CoA + pyruvate <-> acetyl-CoA(4-) + formate  (intracellular)
   Genes: BCN_0486 or BCN_2632 or BCN_2633 or BCN_2634 or BCN_2635 or BCN_3870 or BCN_3871 or BCN_3872 or BCN_3873 or BCN_4076 or MetaCyc_GJ71_552_MONOMER

20. acetyl-CoA:glyoxylate C-acetyltransferase (thioester-hydrolysing, carboxymethyl-forming), EC 2.3.3.9, 4.1.3.2
   H2O + acetyl-CoA(4-) + glyoxylate <-> H(+) + CoA + (S)-malate  (intracellular)
   Genes: BCN_1104 or MetaCyc_GJ71_1211_MONOMER

21. (S)-Malate:(acceptor) oxidoreductase, EC 1.1.5.4, 1.1.99.16
   H(+) + FAD + (S)-malate <-> H(+) + FADH2 + oxaloacetate  (intracellular)
   Genes: BCN_2819

22. Pyruvate:carbon-dioxide ligase (ADP-forming), EC 6.4.1.1
   pyruvate + ATP + bicarbonate <-> H(+) + oxaloacetate + ADP + phosphate  (intracellular)
   Genes: BCN_3846 or MetaCyc_GJ71_3953_MONOMER

23. (S)-Lactate:oxaloacetate oxidoreductase, EC 1.1.99.7
   pyruvate + (S)-malate <-> (S)-lactate + oxaloacetate  (intracellular)
   Genes: BCN_1840 or BCN_4789 or BCN_4894

24. (S)-Lactate:NAD+ oxidoreductase, EC 1.1.1.27
   H(+) + NADH(2-) + pyruvate <-> (S)-lactate + NAD(+)  (intracellular)
   Genes: BCN_1840 or BCN_4789 or BCN_4894 or MetaCyc_GJ71_1948_MONOMER or MetaCyc_GJ71_4898_MONOMER or MetaCyc_GJ71_5028_MONOMER

25. (S)-Lactate:ferricytochrome-c 2-oxidoreductase, EC 1.1.2.3
   2 H(+) + pyruvate + 2 ferrocytochrome c <-> (S)-lactate + 2 ferricytochrome c  (intracellular)
   Genes: BCN_1840 or BCN_4789 or BCN_4894

26. (S)-lactaldehyde:NAD+ oxidoreductase, EC 1.2.1.-, 1.2.1.21, 1.2.1.22
   H2O + (S)-lactaldehyde + NAD(+) <-> 2 H(+) + NADH(2-) + (S)-lactate  (intracellular)

27. enzyme N6-(dihydrolipoyl)lysine:NAD+ oxidoreductase, EC 1.8.1.4
   H(+) + NADH(2-) + Enzyme N6-(lipoyl)lysine <-> dihydrolipoylprotein + NAD(+)  (intracellular)
   Genes: BCN_2632 or BCN_3870 or BCN_4076 or BCN_1239 or BCN_1240 or BCN_3601 or BCN_3602 or BCN_4073 or BCN_4074 or BCN_4075 or BCN_2633 or BCN_2634 or BCN_2635 or BCN_3871 or BCN_3872 or BCN_3873

28. (R)-Lactate:NAD+ oxidoreductase, EC 1.1.1.28
   H(+) + NADH(2-) + pyruvate <-> (R)-lactate + NAD(+)  (intracellular)

29. phosphate:oxaloacetate carboxy-lyase (adding phosphate;phosphoenolpyruvate-forming), EC 4.1.1.31
   H(+) + oxaloacetate + phosphate <-> CO(2) + H2O + phosphoenolpyruvate  (intracellular)
   Genes: BCN_4679

30. pyruvate:ferredoxin 2-oxidoreductase (CoA-acetylating), EC 1.2.7.-, 1.2.7.1
   H(+) + CO(2) + reduced ferredoxin + acetyl-CoA(4-) <-> CoA + oxidized ferredoxin + pyruvate  (intracellular)
   Genes: BCN_0486 or BCN_2632 or BCN_2633 or BCN_2634 or BCN_2635 or BCN_3870 or BCN_3871 or BCN_3872 or BCN_3873 or BCN_4076 or MetaCyc_GJ71_3708_MONOMER or MetaCyc_GJ71_3709_MONOMER

31. ATP:pyruvate 2-O-phosphotransferase, EC 2.7.1.40
   pyruvate + ATP <-> H(+) + ADP + phosphoenolpyruvate  (intracellular)
   Genes: BCN_3153 or BCN_4500 or BCN_1495 or BCN_2943 or MetaCyc_GJ71_3260_MONOMER or MetaCyc_GJ71_4609_MONOMER

32. ATP:pyruvate,water phosphotransferase, EC 2.7.9.2
   H2O + pyruvate + ATP <-> 2 H(+) + AMP + phosphoenolpyruvate + phosphate  (intracellular)
   Genes: BCN_2943 or BCN_3153 or BCN_4500 or MetaCyc_GJ71_3050_MONOMER

33. NTP:pyruvate O2-phosphotransferase, EC 2.7.1.40
   pyruvate + ribonucleoside triphosphate <-> ribonucleoside diphosphate + phosphoenolpyruvate  (intracellular)
   Genes: BCN_3153 or BCN_4500 or BCN_2943

34. GTP:oxaloacetate carboxy-lyase (adding GTP;phosphoenolpyruvate-forming), EC 4.1.1.32
   H(+) + oxaloacetate + GTP <-> CO(2) + GDP(2-) + phosphoenolpyruvate  (intracellular)
   Genes: BCN_4679

35. ITP:oxaloacetate carboxy-lyase (adding ITP; phosphoenolpyruvate-forming), EC 4.1.1.32, 4.1.1.49
   H(+) + CO(2) + phosphoenolpyruvate + IDP <-> ITP(3-) + oxaloacetate  (intracellular)
   Genes: BCN_4679

36. oxaloacetate carboxy-lyase (pyruvate-forming), EC 1.1.1.38, 1.1.1.40, 4.1.1.-, 4.1.1.3
   H(+) + oxaloacetate <-> CO(2) + pyruvate  (intracellular)
   Genes: BCN_3846

37. (S)-Malate:NADP+ oxidoreductase(oxaloacetate-decarboxylating), EC 1.1.1.38, 1.1.1.39, 1.1.1.40, 4.1.1.3
   CO(2) + pyruvate + NADPH <-> NADP(+) + (S)-malate  (intracellular)
   Genes: MetaCyc_GJ71_4602_MONOMER or MetaCyc_GJ71_4614_MONOMER

38. (S)-malate:NADP+ oxidoreductase, EC 1.1.1.299, 1.1.1.82
   H(+) + oxaloacetate + NADPH <-> NADP(+) + (S)-malate  (intracellular)
   Genes: BCN_4493 or MetaCyc_GJ71_4602_MONOMER or MetaCyc_GJ71_4614_MONOMER

39. Acetyl-CoA:carbon-dioxide ligase (ADP-forming), EC 6.4.1.2
   H(+) + malonyl-CoA(5-) + ADP + phosphate <-> acetyl-CoA(4-) + ATP + bicarbonate  (intracellular)
   Genes: BCN_2421 or BCN_2422 or BCN_4097 or BCN_4098 or BCN_4502 or BCN_4503

40. Acetyl-CoA hydrolase, EC 3.1.2.1
   H2O + acetyl-CoA(4-) <-> H(+) + CoA + acetate  (intracellular)
   Genes: MetaCyc_GJ71_1898_MONOMER

41. (R)-S-Lactoylglutathione methylglyoxal-lyase (isomerizing), EC 4.4.1.5
   methylglyoxal + glutathione <-> (R)-S-lactoylglutathionate(1-)  (intracellular)
   Genes: BCN_2074 or BCN_2852 or BCN_3041 or BCN_3168

42. Succinate:ubiquinone oxidoreductase, EC 1.3.5.1
   succinate(2-) + Ubiquinone <-> Ubiquinol + fumarate(2-)  (intracellular)
   Genes: BCN_4419 or BCN_4420 or BCN_4421

Genes: BCN_2634, BCN_2635, BCN_3872, BCN_3873, BCN_0332, BCN_0865, BCN_1375, BCN_1376, BCN_1778, BCN_2632, BCN_2633, BCN_3870, BCN_3871, BCN_4076, MetaCyc_GJ71_3979_MONOMER, MetaCyc_GJ71_3980_MONOMER, BCN_1840, BCN_4789, BCN_4894, MetaCyc_GJ71_1948_MONOMER, MetaCyc_GJ71_4898_MONOMER, MetaCyc_GJ71_5028_MONOMER, BCN_3153, BCN_4500, BCN_1495, BCN_2943, MetaCyc_GJ71_3260_MONOMER, MetaCyc_GJ71_4609_MONOMER, BCN_1239, BCN_1240, BCN_3601, BCN_3602, BCN_4073, BCN_4074, BCN_4075, BCN_4679, MetaCyc_GJ71_4788_MONOMER, BCN_0460, BCN_1707, MetaCyc_GJ71_526_MONOMER, MetaCyc_GJ71_1815_MONOMER, BCN_4493, MetaCyc_GJ71_1842_MONOMER, BCN_3846, MetaCyc_GJ71_3953_MONOMER, BCN_3441, BCN_3930, BCN_5274, BCN_1378, MetaCyc_GJ71_1486_MONOMER, BCN_4281, MetaCyc_GJ71_1367_MONOMER, MetaCyc_GJ71_2325_MONOMER, MetaCyc_GJ71_2800_MONOMER, MetaCyc_GJ71_3464_MONOMER, BCN_5315, MetaCyc_GJ71_5450_MONOMER, BCN_4545, MetaCyc_GJ71_4654_MONOMER, MetaCyc_GJ71_3050_MONOMER, BCN_2074, BCN_2852, BCN_3041, BCN_3168, BCN_1734, BCN_4505, MetaCyc_GJ71_4602_MONOMER, MetaCyc_GJ71_4614_MONOMER, BCN_0486, MetaCyc_GJ71_552_MONOMER, BCN_2819, BCN_1104, MetaCyc_GJ71_1211_MONOMER, BCN_2316, MetaCyc_GJ71_2423_MONOMER, BCN_2426, BCN_4554, BCN_4572, BCN_2421, BCN_2422, BCN_4097, BCN_4098, BCN_4502, BCN_4503, MetaCyc_GJ71_3708_MONOMER, MetaCyc_GJ71_3709_MONOMER, MetaCyc_GJ71_4663_MONOMER, MetaCyc_GJ71_4681_MONOMER, BCN_4419, BCN_4420, BCN_4421, MetaCyc_GJ71_1898_MONOMER

Subsystem: Pyruvate metabolism